Model Exported from COBRA Toolbox (emilpaulitz/PCM): lipid remodeling, cold stress (part 1 of 3)
Organism: an organism or community that the file does not name
304 reactions and 2 genes.

1. phytyl ester synthase (PES_pg100_EXP_1), EC 2.3.1.-
   [FA0706] 18:1(9Z)-acp [Oleoyl-(acyl-carrier-protein)] [chloroplast] + [GL0201] DG(16:2(7Z,10Z)/16:2(7Z,10Z)) [chloroplastMembrane] + 0.459252 prot_G00207 [chloroplast] => holo-[acyl-carrier-protein] [chloroplast] + [GL0301] TG(16:2(7Z,10Z)_16:2(7Z,10Z)_18:1(9Z)) [plastoglobuli]
   Genes: ATZin9_1G50640

2. phytyl ester synthase (PES_pg100_EXP_2), EC 2.3.1.-
   [FA0706] 18:1(9Z)-acp [Oleoyl-(acyl-carrier-protein)] [chloroplast] + [GL0201] DG(16:2(7Z,10Z)/16:2(7Z,10Z)) [chloroplastMembrane] + 0.461399 prot_G00921 [chloroplast] => holo-[acyl-carrier-protein] [chloroplast] + [GL0301] TG(16:2(7Z,10Z)_16:2(7Z,10Z)_18:1(9Z)) [plastoglobuli]
   Genes: ATZin9_3G35740

3. phytyl ester synthase (PES_pg101_EXP_1), EC 2.3.1.-
   [FA0706] 18:1(9Z)-acp [Oleoyl-(acyl-carrier-protein)] [chloroplast] + [GL0201] DG(16:2(7Z,10Z)/16:3(7Z,10Z,13Z)) [chloroplastMembrane] + 0.459252 prot_G00207 [chloroplast] => holo-[acyl-carrier-protein] [chloroplast] + [GL0301] TG(16:2(7Z,10Z)_16:3(7Z,10Z,13Z)_18:1(9Z)) [plastoglobuli]
   Genes: ATZin9_1G50640

4. phytyl ester synthase (PES_pg101_EXP_2), EC 2.3.1.-
   [FA0706] 18:1(9Z)-acp [Oleoyl-(acyl-carrier-protein)] [chloroplast] + [GL0201] DG(16:2(7Z,10Z)/16:3(7Z,10Z,13Z)) [chloroplastMembrane] + 0.461399 prot_G00921 [chloroplast] => holo-[acyl-carrier-protein] [chloroplast] + [GL0301] TG(16:2(7Z,10Z)_16:3(7Z,10Z,13Z)_18:1(9Z)) [plastoglobuli]
   Genes: ATZin9_3G35740

5. phytyl ester synthase (PES_pg102_EXP_1), EC 2.3.1.-
   [FA0706] 18:1(9Z)-acp [Oleoyl-(acyl-carrier-protein)] [chloroplast] + [GL0201] DG(18:1(9Z)/16:0), prokaryotic [chloroplastMembrane] + 0.459252 prot_G00207 [chloroplast] => holo-[acyl-carrier-protein] [chloroplast] + [GL0301] TG(18:1(9Z)/16:0/18:1(9Z)) [plastoglobuli]
   Genes: ATZin9_1G50640

6. phytyl ester synthase (PES_pg102_EXP_2), EC 2.3.1.-
   [FA0706] 18:1(9Z)-acp [Oleoyl-(acyl-carrier-protein)] [chloroplast] + [GL0201] DG(18:1(9Z)/16:0), prokaryotic [chloroplastMembrane] + 0.461399 prot_G00921 [chloroplast] => holo-[acyl-carrier-protein] [chloroplast] + [GL0301] TG(18:1(9Z)/16:0/18:1(9Z)) [plastoglobuli]
   Genes: ATZin9_3G35740

7. phytyl ester synthase (PES_pg103_EXP_1), EC 2.3.1.-
   [FA0706] 18:1(9Z)-acp [Oleoyl-(acyl-carrier-protein)] [chloroplast] + [GL0201] DG(18:1(9Z)/16:1(7Z)), prokaryotic [chloroplastMembrane] + 0.459252 prot_G00207 [chloroplast] => holo-[acyl-carrier-protein] [chloroplast] + [GL0301] TG(18:1(9Z)/16:1(7Z)/18:1(9Z)) [plastoglobuli]
   Genes: ATZin9_1G50640

8. phytyl ester synthase (PES_pg103_EXP_2), EC 2.3.1.-
   [FA0706] 18:1(9Z)-acp [Oleoyl-(acyl-carrier-protein)] [chloroplast] + [GL0201] DG(18:1(9Z)/16:1(7Z)), prokaryotic [chloroplastMembrane] + 0.461399 prot_G00921 [chloroplast] => holo-[acyl-carrier-protein] [chloroplast] + [GL0301] TG(18:1(9Z)/16:1(7Z)/18:1(9Z)) [plastoglobuli]
   Genes: ATZin9_3G35740

9. phytyl ester synthase (PES_pg104_EXP_1), EC 2.3.1.-
   [FA0706] 18:1(9Z)-acp [Oleoyl-(acyl-carrier-protein)] [chloroplast] + [GL0201] DG(16:0/18:3(9Z,12Z,15Z)), eukaryotic [chloroplastMembrane] + 0.459252 prot_G00207 [chloroplast] => holo-[acyl-carrier-protein] [chloroplast] + [GL0301] TG(16:0_18:1(9Z)_18:3(9Z,12Z,15Z)) [plastoglobuli]
   Genes: ATZin9_1G50640

10. phytyl ester synthase (PES_pg104_EXP_2), EC 2.3.1.-
   [FA0706] 18:1(9Z)-acp [Oleoyl-(acyl-carrier-protein)] [chloroplast] + [GL0201] DG(16:0/18:3(9Z,12Z,15Z)), eukaryotic [chloroplastMembrane] + 0.461399 prot_G00921 [chloroplast] => holo-[acyl-carrier-protein] [chloroplast] + [GL0301] TG(16:0_18:1(9Z)_18:3(9Z,12Z,15Z)) [plastoglobuli]
   Genes: ATZin9_3G35740

11. phytyl ester synthase (PES_pg105_EXP_1), EC 2.3.1.-
   [FA0706] 18:1(9Z)-acp [Oleoyl-(acyl-carrier-protein)] [chloroplast] + [GL0201] DG(18:1(9Z)/16:2(7Z,10Z)), prokaryotic [chloroplastMembrane] + 0.459252 prot_G00207 [chloroplast] => holo-[acyl-carrier-protein] [chloroplast] + [GL0301] TG(18:1(9Z)/16:2(7Z,10Z)/18:1(9Z)) [plastoglobuli]
   Genes: ATZin9_1G50640

12. phytyl ester synthase (PES_pg105_EXP_2), EC 2.3.1.-
   [FA0706] 18:1(9Z)-acp [Oleoyl-(acyl-carrier-protein)] [chloroplast] + [GL0201] DG(18:1(9Z)/16:2(7Z,10Z)), prokaryotic [chloroplastMembrane] + 0.461399 prot_G00921 [chloroplast] => holo-[acyl-carrier-protein] [chloroplast] + [GL0301] TG(18:1(9Z)/16:2(7Z,10Z)/18:1(9Z)) [plastoglobuli]
   Genes: ATZin9_3G35740

13. phytyl ester synthase (PES_pg106_EXP_1), EC 2.3.1.-
   [FA0706] 18:1(9Z)-acp [Oleoyl-(acyl-carrier-protein)] [chloroplast] + [GL0201] DG(18:2(9Z,12Z)/16:1(7Z)), prokaryotic [chloroplastMembrane] + 0.459252 prot_G00207 [chloroplast] => holo-[acyl-carrier-protein] [chloroplast] + [GL0301] TG(16:1(7Z)_18:1(9Z)_18:2(9Z,12Z)) [plastoglobuli]
   Genes: ATZin9_1G50640

14. phytyl ester synthase (PES_pg106_EXP_2), EC 2.3.1.-
   [FA0706] 18:1(9Z)-acp [Oleoyl-(acyl-carrier-protein)] [chloroplast] + [GL0201] DG(18:2(9Z,12Z)/16:1(7Z)), prokaryotic [chloroplastMembrane] + 0.461399 prot_G00921 [chloroplast] => holo-[acyl-carrier-protein] [chloroplast] + [GL0301] TG(16:1(7Z)_18:1(9Z)_18:2(9Z,12Z)) [plastoglobuli]
   Genes: ATZin9_3G35740

15. phytyl ester synthase (PES_pg107_EXP_1), EC 2.3.1.-
   [FA0706] 18:1(9Z)-acp [Oleoyl-(acyl-carrier-protein)] [chloroplast] + [GL0201] DG(18:2(9Z,12Z)/16:2(7Z,10Z)), prokaryotic [chloroplastMembrane] + 0.459252 prot_G00207 [chloroplast] => holo-[acyl-carrier-protein] [chloroplast] + [GL0301] TG(16:2(7Z,10Z)_18:1(9Z)_18:2(9Z,12Z)) [plastoglobuli]
   Genes: ATZin9_1G50640

16. phytyl ester synthase (PES_pg107_EXP_2), EC 2.3.1.-
   [FA0706] 18:1(9Z)-acp [Oleoyl-(acyl-carrier-protein)] [chloroplast] + [GL0201] DG(18:2(9Z,12Z)/16:2(7Z,10Z)), prokaryotic [chloroplastMembrane] + 0.461399 prot_G00921 [chloroplast] => holo-[acyl-carrier-protein] [chloroplast] + [GL0301] TG(16:2(7Z,10Z)_18:1(9Z)_18:2(9Z,12Z)) [plastoglobuli]
   Genes: ATZin9_3G35740

17. phytyl ester synthase (PES_pg108_EXP_1), EC 2.3.1.-
   [FA0706] 18:1(9Z)-acp [Oleoyl-(acyl-carrier-protein)] [chloroplast] + [GL0201] DG(18:2(9Z,12Z)/16:3(7Z,10Z,13Z)), prokaryotic [chloroplastMembrane] + 0.459252 prot_G00207 [chloroplast] => holo-[acyl-carrier-protein] [chloroplast] + [GL0301] TG(16:3(7Z,10Z,13Z)_18:1(9Z)_18:2(9Z,12Z)) [plastoglobuli]
   Genes: ATZin9_1G50640

18. phytyl ester synthase (PES_pg108_EXP_2), EC 2.3.1.-
   [FA0706] 18:1(9Z)-acp [Oleoyl-(acyl-carrier-protein)] [chloroplast] + [GL0201] DG(18:2(9Z,12Z)/16:3(7Z,10Z,13Z)), prokaryotic [chloroplastMembrane] + 0.461399 prot_G00921 [chloroplast] => holo-[acyl-carrier-protein] [chloroplast] + [GL0301] TG(16:3(7Z,10Z,13Z)_18:1(9Z)_18:2(9Z,12Z)) [plastoglobuli]
   Genes: ATZin9_3G35740

19. phytyl ester synthase (PES_pg109_EXP_1), EC 2.3.1.-
   [FA0706] 18:1(9Z)-acp [Oleoyl-(acyl-carrier-protein)] [chloroplast] + [GL0201] DG(18:3(9Z,12Z,15Z)/16:2(7Z,10Z)), prokaryotic [chloroplastMembrane] + 0.459252 prot_G00207 [chloroplast] => holo-[acyl-carrier-protein] [chloroplast] + [GL0301] TG(16:2(7Z,10Z)_18:1(9Z)_18:3(9Z,12Z,15Z)) [plastoglobuli]
   Genes: ATZin9_1G50640

20. phytyl ester synthase (PES_pg109_EXP_2), EC 2.3.1.-
   [FA0706] 18:1(9Z)-acp [Oleoyl-(acyl-carrier-protein)] [chloroplast] + [GL0201] DG(18:3(9Z,12Z,15Z)/16:2(7Z,10Z)), prokaryotic [chloroplastMembrane] + 0.461399 prot_G00921 [chloroplast] => holo-[acyl-carrier-protein] [chloroplast] + [GL0301] TG(16:2(7Z,10Z)_18:1(9Z)_18:3(9Z,12Z,15Z)) [plastoglobuli]
   Genes: ATZin9_3G35740

21. phytyl ester synthase (PES_pg10_EXP_1), EC 2.3.1.-
   [FA0706] 16:0-acp [Hexadecanoyl-[acyl-carrier-protein]] [chloroplast] + [GL0201] DG(18:1(9Z)/16:2(7Z,10Z)), prokaryotic [chloroplastMembrane] + 0.459252 prot_G00207 [chloroplast] => holo-[acyl-carrier-protein] [chloroplast] + [GL0301] TG(16:0_16:2(7Z,10Z)_18:1(9Z)) [plastoglobuli]
   Genes: ATZin9_1G50640

22. phytyl ester synthase (PES_pg10_EXP_2), EC 2.3.1.-
   [FA0706] 16:0-acp [Hexadecanoyl-[acyl-carrier-protein]] [chloroplast] + [GL0201] DG(18:1(9Z)/16:2(7Z,10Z)), prokaryotic [chloroplastMembrane] + 0.461399 prot_G00921 [chloroplast] => holo-[acyl-carrier-protein] [chloroplast] + [GL0301] TG(16:0_16:2(7Z,10Z)_18:1(9Z)) [plastoglobuli]
   Genes: ATZin9_3G35740

23. phytyl ester synthase (PES_pg110_EXP_1), EC 2.3.1.-
   [FA0706] 18:1(9Z)-acp [Oleoyl-(acyl-carrier-protein)] [chloroplast] + [GL0201] DG(18:3(9Z,12Z,15Z)/16:3(7Z,10Z,13Z)), prokaryotic [chloroplastMembrane] + 0.459252 prot_G00207 [chloroplast] => holo-[acyl-carrier-protein] [chloroplast] + [GL0301] TG(18:3(9Z,12Z,15Z)/16:3(7Z,10Z,13Z)/18:1(9Z)) [plastoglobuli]
   Genes: ATZin9_1G50640

24. phytyl ester synthase (PES_pg110_EXP_2), EC 2.3.1.-
   [FA0706] 18:1(9Z)-acp [Oleoyl-(acyl-carrier-protein)] [chloroplast] + [GL0201] DG(18:3(9Z,12Z,15Z)/16:3(7Z,10Z,13Z)), prokaryotic [chloroplastMembrane] + 0.461399 prot_G00921 [chloroplast] => holo-[acyl-carrier-protein] [chloroplast] + [GL0301] TG(18:3(9Z,12Z,15Z)/16:3(7Z,10Z,13Z)/18:1(9Z)) [plastoglobuli]
   Genes: ATZin9_3G35740

25. phytyl ester synthase (PES_pg111_EXP_1), EC 2.3.1.-
   [FA0706] 18:1(9Z)-acp [Oleoyl-(acyl-carrier-protein)] [chloroplast] + [GL0201] DG(18:1(9Z)_18:2(9Z,12Z)) [chloroplastMembrane] + 0.459252 prot_G00207 [chloroplast] => holo-[acyl-carrier-protein] [chloroplast] + [GL0301] TG(18:1(9Z)/18:2(9Z,12Z)/18:1(9Z)) [plastoglobuli]
   Genes: ATZin9_1G50640

26. phytyl ester synthase (PES_pg111_EXP_2), EC 2.3.1.-
   [FA0706] 18:1(9Z)-acp [Oleoyl-(acyl-carrier-protein)] [chloroplast] + [GL0201] DG(18:1(9Z)_18:2(9Z,12Z)) [chloroplastMembrane] + 0.461399 prot_G00921 [chloroplast] => holo-[acyl-carrier-protein] [chloroplast] + [GL0301] TG(18:1(9Z)/18:2(9Z,12Z)/18:1(9Z)) [plastoglobuli]
   Genes: ATZin9_3G35740

27. phytyl ester synthase (PES_pg112_EXP_1), EC 2.3.1.-
   [FA0706] 18:1(9Z)-acp [Oleoyl-(acyl-carrier-protein)] [chloroplast] + [GL0201] DG(18:2(9Z,12Z)/18:2(9Z,12Z)) [chloroplastMembrane] + 0.459252 prot_G00207 [chloroplast] => holo-[acyl-carrier-protein] [chloroplast] + [GL0301] TG(18:1(9Z)_18:2(9Z,12Z)_18:2(9Z,12Z)) [plastoglobuli]
   Genes: ATZin9_1G50640

28. phytyl ester synthase (PES_pg112_EXP_2), EC 2.3.1.-
   [FA0706] 18:1(9Z)-acp [Oleoyl-(acyl-carrier-protein)] [chloroplast] + [GL0201] DG(18:2(9Z,12Z)/18:2(9Z,12Z)) [chloroplastMembrane] + 0.461399 prot_G00921 [chloroplast] => holo-[acyl-carrier-protein] [chloroplast] + [GL0301] TG(18:1(9Z)_18:2(9Z,12Z)_18:2(9Z,12Z)) [plastoglobuli]
   Genes: ATZin9_3G35740

29. phytyl ester synthase (PES_pg113_EXP_1), EC 2.3.1.-
   [FA0706] 18:1(9Z)-acp [Oleoyl-(acyl-carrier-protein)] [chloroplast] + [GL0201] DG(18:2(9Z,12Z)_18:3(9Z,12Z,15Z)) [chloroplastMembrane] + 0.459252 prot_G00207 [chloroplast] => holo-[acyl-carrier-protein] [chloroplast] + [GL0301] TG(18:1(9Z)_18:2(9Z,12Z)_18:3(9Z,12Z,15Z)) [plastoglobuli]
   Genes: ATZin9_1G50640

30. phytyl ester synthase (PES_pg113_EXP_2), EC 2.3.1.-
   [FA0706] 18:1(9Z)-acp [Oleoyl-(acyl-carrier-protein)] [chloroplast] + [GL0201] DG(18:2(9Z,12Z)_18:3(9Z,12Z,15Z)) [chloroplastMembrane] + 0.461399 prot_G00921 [chloroplast] => holo-[acyl-carrier-protein] [chloroplast] + [GL0301] TG(18:1(9Z)_18:2(9Z,12Z)_18:3(9Z,12Z,15Z)) [plastoglobuli]
   Genes: ATZin9_3G35740

31. phytyl ester synthase (PES_pg114_EXP_1), EC 2.3.1.-
   [FA0706] 18:1(9Z)-acp [Oleoyl-(acyl-carrier-protein)] [chloroplast] + [GL0201] DG(18:3(9Z,12Z,15Z)/18:3(9Z,12Z,15Z)) [chloroplastMembrane] + 0.459252 prot_G00207 [chloroplast] => holo-[acyl-carrier-protein] [chloroplast] + [GL0301] TG(18:3(9Z,12Z,15Z)/18:3(9Z,12Z,15Z)/18:1(9Z)) [plastoglobuli]
   Genes: ATZin9_1G50640

32. phytyl ester synthase (PES_pg114_EXP_2), EC 2.3.1.-
   [FA0706] 18:1(9Z)-acp [Oleoyl-(acyl-carrier-protein)] [chloroplast] + [GL0201] DG(18:3(9Z,12Z,15Z)/18:3(9Z,12Z,15Z)) [chloroplastMembrane] + 0.461399 prot_G00921 [chloroplast] => holo-[acyl-carrier-protein] [chloroplast] + [GL0301] TG(18:3(9Z,12Z,15Z)/18:3(9Z,12Z,15Z)/18:1(9Z)) [plastoglobuli]
   Genes: ATZin9_3G35740

33. phytyl ester synthase (PES_pg115_EXP_1), EC 2.3.1.-
   [FA0705] CoA 18:2(9Z,12Z) [Linoleoyl-CoA] [chloroplastMembrane] + [GL0201] DG(16:0/16:0) [chloroplastMembrane] + 0.459252 prot_G00207 [chloroplast] => CoA [chloroplast] + [GL0301] TG(16:0/16:0/18:2(9Z,12Z)) [plastoglobuli]
   Genes: ATZin9_1G50640

34. phytyl ester synthase (PES_pg115_EXP_2), EC 2.3.1.-
   [FA0705] CoA 18:2(9Z,12Z) [Linoleoyl-CoA] [chloroplastMembrane] + [GL0201] DG(16:0/16:0) [chloroplastMembrane] + 0.461399 prot_G00921 [chloroplast] => CoA [chloroplast] + [GL0301] TG(16:0/16:0/18:2(9Z,12Z)) [plastoglobuli]
   Genes: ATZin9_3G35740

35. phytyl ester synthase (PES_pg116_EXP_1), EC 2.3.1.-
   [FA0705] CoA 18:2(9Z,12Z) [Linoleoyl-CoA] [chloroplastMembrane] + [GL0201] DG(16:1(7Z)_16:0) [chloroplastMembrane] + 0.459252 prot_G00207 [chloroplast] => CoA [chloroplast] + [GL0301] TG(16:0_16:1(7Z)_18:2(9Z,12Z)) [plastoglobuli]
   Genes: ATZin9_1G50640

36. phytyl ester synthase (PES_pg116_EXP_2), EC 2.3.1.-
   [FA0705] CoA 18:2(9Z,12Z) [Linoleoyl-CoA] [chloroplastMembrane] + [GL0201] DG(16:1(7Z)_16:0) [chloroplastMembrane] + 0.461399 prot_G00921 [chloroplast] => CoA [chloroplast] + [GL0301] TG(16:0_16:1(7Z)_18:2(9Z,12Z)) [plastoglobuli]
   Genes: ATZin9_3G35740

37. phytyl ester synthase (PES_pg117_EXP_1), EC 2.3.1.-
   [FA0705] CoA 18:2(9Z,12Z) [Linoleoyl-CoA] [chloroplastMembrane] + [GL0201] DG(16:1(7Z)/16:1(7Z)) [chloroplastMembrane] + 0.459252 prot_G00207 [chloroplast] => CoA [chloroplast] + [GL0301] TG(16:1(7Z)_16:1(7Z)_18:2(9Z,12Z)) [plastoglobuli]
   Genes: ATZin9_1G50640

38. phytyl ester synthase (PES_pg117_EXP_2), EC 2.3.1.-
   [FA0705] CoA 18:2(9Z,12Z) [Linoleoyl-CoA] [chloroplastMembrane] + [GL0201] DG(16:1(7Z)/16:1(7Z)) [chloroplastMembrane] + 0.461399 prot_G00921 [chloroplast] => CoA [chloroplast] + [GL0301] TG(16:1(7Z)_16:1(7Z)_18:2(9Z,12Z)) [plastoglobuli]
   Genes: ATZin9_3G35740

39. phytyl ester synthase (PES_pg118_EXP_1), EC 2.3.1.-
   [FA0705] CoA 18:2(9Z,12Z) [Linoleoyl-CoA] [chloroplastMembrane] + [GL0201] DG(16:1(7Z)_16:2(7Z,10Z)) [chloroplastMembrane] + 0.459252 prot_G00207 [chloroplast] => CoA [chloroplast] + [GL0301] TG(16:1(7Z)_16:2(7Z,10Z)_18:2(9Z,12Z)) [plastoglobuli]
   Genes: ATZin9_1G50640

40. phytyl ester synthase (PES_pg118_EXP_2), EC 2.3.1.-
   [FA0705] CoA 18:2(9Z,12Z) [Linoleoyl-CoA] [chloroplastMembrane] + [GL0201] DG(16:1(7Z)_16:2(7Z,10Z)) [chloroplastMembrane] + 0.461399 prot_G00921 [chloroplast] => CoA [chloroplast] + [GL0301] TG(16:1(7Z)_16:2(7Z,10Z)_18:2(9Z,12Z)) [plastoglobuli]
   Genes: ATZin9_3G35740

41. phytyl ester synthase (PES_pg119_EXP_1), EC 2.3.1.-
   [FA0705] CoA 18:2(9Z,12Z) [Linoleoyl-CoA] [chloroplastMembrane] + [GL0201] DG(16:2(7Z,10Z)/16:2(7Z,10Z)) [chloroplastMembrane] + 0.459252 prot_G00207 [chloroplast] => CoA [chloroplast] + [GL0301] TG(16:2(7Z,10Z)_16:2(7Z,10Z)_18:2(9Z,12Z)) [plastoglobuli]
   Genes: ATZin9_1G50640

42. phytyl ester synthase (PES_pg119_EXP_2), EC 2.3.1.-
   [FA0705] CoA 18:2(9Z,12Z) [Linoleoyl-CoA] [chloroplastMembrane] + [GL0201] DG(16:2(7Z,10Z)/16:2(7Z,10Z)) [chloroplastMembrane] + 0.461399 prot_G00921 [chloroplast] => CoA [chloroplast] + [GL0301] TG(16:2(7Z,10Z)_16:2(7Z,10Z)_18:2(9Z,12Z)) [plastoglobuli]
   Genes: ATZin9_3G35740

43. phytyl ester synthase (PES_pg11_EXP_1), EC 2.3.1.-
   [FA0706] 16:0-acp [Hexadecanoyl-[acyl-carrier-protein]] [chloroplast] + [GL0201] DG(18:2(9Z,12Z)/16:1(7Z)), prokaryotic [chloroplastMembrane] + 0.459252 prot_G00207 [chloroplast] => holo-[acyl-carrier-protein] [chloroplast] + [GL0301] TG(16:0_16:1(7Z)_18:2(9Z,12Z)) [plastoglobuli]
   Genes: ATZin9_1G50640

44. phytyl ester synthase (PES_pg11_EXP_2), EC 2.3.1.-
   [FA0706] 16:0-acp [Hexadecanoyl-[acyl-carrier-protein]] [chloroplast] + [GL0201] DG(18:2(9Z,12Z)/16:1(7Z)), prokaryotic [chloroplastMembrane] + 0.461399 prot_G00921 [chloroplast] => holo-[acyl-carrier-protein] [chloroplast] + [GL0301] TG(16:0_16:1(7Z)_18:2(9Z,12Z)) [plastoglobuli]
   Genes: ATZin9_3G35740

45. phytyl ester synthase (PES_pg120_EXP_1), EC 2.3.1.-
   [FA0705] CoA 18:2(9Z,12Z) [Linoleoyl-CoA] [chloroplastMembrane] + [GL0201] DG(16:2(7Z,10Z)/16:3(7Z,10Z,13Z)) [chloroplastMembrane] + 0.459252 prot_G00207 [chloroplast] => CoA [chloroplast] + [GL0301] TG(16:2(7Z,10Z)_16:3(7Z,10Z,13Z)_18:2(9Z,12Z)) [plastoglobuli]
   Genes: ATZin9_1G50640

46. phytyl ester synthase (PES_pg120_EXP_2), EC 2.3.1.-
   [FA0705] CoA 18:2(9Z,12Z) [Linoleoyl-CoA] [chloroplastMembrane] + [GL0201] DG(16:2(7Z,10Z)/16:3(7Z,10Z,13Z)) [chloroplastMembrane] + 0.461399 prot_G00921 [chloroplast] => CoA [chloroplast] + [GL0301] TG(16:2(7Z,10Z)_16:3(7Z,10Z,13Z)_18:2(9Z,12Z)) [plastoglobuli]
   Genes: ATZin9_3G35740

47. phytyl ester synthase (PES_pg121_EXP_1), EC 2.3.1.-
   [FA0705] CoA 18:2(9Z,12Z) [Linoleoyl-CoA] [chloroplastMembrane] + [GL0201] DG(18:1(9Z)/16:0), prokaryotic [chloroplastMembrane] + 0.459252 prot_G00207 [chloroplast] => CoA [chloroplast] + [GL0301] TG(16:0_18:1(9Z)_18:2(9Z,12Z)) [plastoglobuli]
   Genes: ATZin9_1G50640

48. phytyl ester synthase (PES_pg121_EXP_2), EC 2.3.1.-
   [FA0705] CoA 18:2(9Z,12Z) [Linoleoyl-CoA] [chloroplastMembrane] + [GL0201] DG(18:1(9Z)/16:0), prokaryotic [chloroplastMembrane] + 0.461399 prot_G00921 [chloroplast] => CoA [chloroplast] + [GL0301] TG(16:0_18:1(9Z)_18:2(9Z,12Z)) [plastoglobuli]
   Genes: ATZin9_3G35740

49. phytyl ester synthase (PES_pg122_EXP_1), EC 2.3.1.-
   [FA0705] CoA 18:2(9Z,12Z) [Linoleoyl-CoA] [chloroplastMembrane] + [GL0201] DG(18:1(9Z)/16:1(7Z)), prokaryotic [chloroplastMembrane] + 0.459252 prot_G00207 [chloroplast] => CoA [chloroplast] + [GL0301] TG(16:1(7Z)_18:1(9Z)_18:2(9Z,12Z)) [plastoglobuli]
   Genes: ATZin9_1G50640

50. phytyl ester synthase (PES_pg122_EXP_2), EC 2.3.1.-
   [FA0705] CoA 18:2(9Z,12Z) [Linoleoyl-CoA] [chloroplastMembrane] + [GL0201] DG(18:1(9Z)/16:1(7Z)), prokaryotic [chloroplastMembrane] + 0.461399 prot_G00921 [chloroplast] => CoA [chloroplast] + [GL0301] TG(16:1(7Z)_18:1(9Z)_18:2(9Z,12Z)) [plastoglobuli]
   Genes: ATZin9_3G35740

51. phytyl ester synthase (PES_pg123_EXP_1), EC 2.3.1.-
   [FA0705] CoA 18:2(9Z,12Z) [Linoleoyl-CoA] [chloroplastMembrane] + [GL0201] DG(16:0/18:3(9Z,12Z,15Z)), eukaryotic [chloroplastMembrane] + 0.459252 prot_G00207 [chloroplast] => CoA [chloroplast] + [GL0301] TG(16:0_18:2(9Z,12Z)_18:3(9Z,12Z,15Z)) [plastoglobuli]
   Genes: ATZin9_1G50640

52. phytyl ester synthase (PES_pg123_EXP_2), EC 2.3.1.-
   [FA0705] CoA 18:2(9Z,12Z) [Linoleoyl-CoA] [chloroplastMembrane] + [GL0201] DG(16:0/18:3(9Z,12Z,15Z)), eukaryotic [chloroplastMembrane] + 0.461399 prot_G00921 [chloroplast] => CoA [chloroplast] + [GL0301] TG(16:0_18:2(9Z,12Z)_18:3(9Z,12Z,15Z)) [plastoglobuli]
   Genes: ATZin9_3G35740

53. phytyl ester synthase (PES_pg124_EXP_1), EC 2.3.1.-
   [FA0705] CoA 18:2(9Z,12Z) [Linoleoyl-CoA] [chloroplastMembrane] + [GL0201] DG(18:1(9Z)/16:2(7Z,10Z)), prokaryotic [chloroplastMembrane] + 0.459252 prot_G00207 [chloroplast] => CoA [chloroplast] + [GL0301] TG(16:2(7Z,10Z)_18:1(9Z)_18:2(9Z,12Z)) [plastoglobuli]
   Genes: ATZin9_1G50640

54. phytyl ester synthase (PES_pg124_EXP_2), EC 2.3.1.-
   [FA0705] CoA 18:2(9Z,12Z) [Linoleoyl-CoA] [chloroplastMembrane] + [GL0201] DG(18:1(9Z)/16:2(7Z,10Z)), prokaryotic [chloroplastMembrane] + 0.461399 prot_G00921 [chloroplast] => CoA [chloroplast] + [GL0301] TG(16:2(7Z,10Z)_18:1(9Z)_18:2(9Z,12Z)) [plastoglobuli]
   Genes: ATZin9_3G35740

55. phytyl ester synthase (PES_pg125_EXP_1), EC 2.3.1.-
   [FA0705] CoA 18:2(9Z,12Z) [Linoleoyl-CoA] [chloroplastMembrane] + [GL0201] DG(18:2(9Z,12Z)/16:1(7Z)), prokaryotic [chloroplastMembrane] + 0.459252 prot_G00207 [chloroplast] => CoA [chloroplast] + [GL0301] TG(16:1(7Z)_18:2(9Z,12Z)_18:2(9Z,12Z)) [plastoglobuli]
   Genes: ATZin9_1G50640

56. phytyl ester synthase (PES_pg125_EXP_2), EC 2.3.1.-
   [FA0705] CoA 18:2(9Z,12Z) [Linoleoyl-CoA] [chloroplastMembrane] + [GL0201] DG(18:2(9Z,12Z)/16:1(7Z)), prokaryotic [chloroplastMembrane] + 0.461399 prot_G00921 [chloroplast] => CoA [chloroplast] + [GL0301] TG(16:1(7Z)_18:2(9Z,12Z)_18:2(9Z,12Z)) [plastoglobuli]
   Genes: ATZin9_3G35740

57. phytyl ester synthase (PES_pg126_EXP_1), EC 2.3.1.-
   [FA0705] CoA 18:2(9Z,12Z) [Linoleoyl-CoA] [chloroplastMembrane] + [GL0201] DG(18:2(9Z,12Z)/16:2(7Z,10Z)), prokaryotic [chloroplastMembrane] + 0.459252 prot_G00207 [chloroplast] => CoA [chloroplast] + [GL0301] TG(16:2(7Z,10Z)_18:2(9Z,12Z)_18:2(9Z,12Z)) [plastoglobuli]
   Genes: ATZin9_1G50640

58. phytyl ester synthase (PES_pg126_EXP_2), EC 2.3.1.-
   [FA0705] CoA 18:2(9Z,12Z) [Linoleoyl-CoA] [chloroplastMembrane] + [GL0201] DG(18:2(9Z,12Z)/16:2(7Z,10Z)), prokaryotic [chloroplastMembrane] + 0.461399 prot_G00921 [chloroplast] => CoA [chloroplast] + [GL0301] TG(16:2(7Z,10Z)_18:2(9Z,12Z)_18:2(9Z,12Z)) [plastoglobuli]
   Genes: ATZin9_3G35740

59. phytyl ester synthase (PES_pg127_EXP_1), EC 2.3.1.-
   [FA0705] CoA 18:2(9Z,12Z) [Linoleoyl-CoA] [chloroplastMembrane] + [GL0201] DG(18:2(9Z,12Z)/16:3(7Z,10Z,13Z)), prokaryotic [chloroplastMembrane] + 0.459252 prot_G00207 [chloroplast] => CoA [chloroplast] + [GL0301] TG(16:3(7Z,10Z,13Z)_18:2(9Z,12Z)_18:2(9Z,12Z)) [plastoglobuli]
   Genes: ATZin9_1G50640

60. phytyl ester synthase (PES_pg127_EXP_2), EC 2.3.1.-
   [FA0705] CoA 18:2(9Z,12Z) [Linoleoyl-CoA] [chloroplastMembrane] + [GL0201] DG(18:2(9Z,12Z)/16:3(7Z,10Z,13Z)), prokaryotic [chloroplastMembrane] + 0.461399 prot_G00921 [chloroplast] => CoA [chloroplast] + [GL0301] TG(16:3(7Z,10Z,13Z)_18:2(9Z,12Z)_18:2(9Z,12Z)) [plastoglobuli]
   Genes: ATZin9_3G35740

61. phytyl ester synthase (PES_pg128_EXP_1), EC 2.3.1.-
   [FA0705] CoA 18:2(9Z,12Z) [Linoleoyl-CoA] [chloroplastMembrane] + [GL0201] DG(18:3(9Z,12Z,15Z)/16:2(7Z,10Z)), prokaryotic [chloroplastMembrane] + 0.459252 prot_G00207 [chloroplast] => CoA [chloroplast] + [GL0301] TG(16:2(7Z,10Z)_18:2(9Z,12Z)_18:3(9Z,12Z,15Z)) [plastoglobuli]
   Genes: ATZin9_1G50640

62. phytyl ester synthase (PES_pg128_EXP_2), EC 2.3.1.-
   [FA0705] CoA 18:2(9Z,12Z) [Linoleoyl-CoA] [chloroplastMembrane] + [GL0201] DG(18:3(9Z,12Z,15Z)/16:2(7Z,10Z)), prokaryotic [chloroplastMembrane] + 0.461399 prot_G00921 [chloroplast] => CoA [chloroplast] + [GL0301] TG(16:2(7Z,10Z)_18:2(9Z,12Z)_18:3(9Z,12Z,15Z)) [plastoglobuli]
   Genes: ATZin9_3G35740

63. phytyl ester synthase (PES_pg129_EXP_1), EC 2.3.1.-
   [FA0705] CoA 18:2(9Z,12Z) [Linoleoyl-CoA] [chloroplastMembrane] + [GL0201] DG(18:3(9Z,12Z,15Z)/16:3(7Z,10Z,13Z)), prokaryotic [chloroplastMembrane] + 0.459252 prot_G00207 [chloroplast] => CoA [chloroplast] + [GL0301] TG(16:3(7Z,10Z,13Z)_18:2(9Z,12Z)_18:3(9Z,12Z,15Z)) [plastoglobuli]
   Genes: ATZin9_1G50640

64. phytyl ester synthase (PES_pg129_EXP_2), EC 2.3.1.-
   [FA0705] CoA 18:2(9Z,12Z) [Linoleoyl-CoA] [chloroplastMembrane] + [GL0201] DG(18:3(9Z,12Z,15Z)/16:3(7Z,10Z,13Z)), prokaryotic [chloroplastMembrane] + 0.461399 prot_G00921 [chloroplast] => CoA [chloroplast] + [GL0301] TG(16:3(7Z,10Z,13Z)_18:2(9Z,12Z)_18:3(9Z,12Z,15Z)) [plastoglobuli]
   Genes: ATZin9_3G35740

65. phytyl ester synthase (PES_pg12_EXP_1), EC 2.3.1.-
   [FA0706] 16:0-acp [Hexadecanoyl-[acyl-carrier-protein]] [chloroplast] + [GL0201] DG(18:2(9Z,12Z)/16:2(7Z,10Z)), prokaryotic [chloroplastMembrane] + 0.459252 prot_G00207 [chloroplast] => holo-[acyl-carrier-protein] [chloroplast] + [GL0301] TG(18:2(9Z,12Z)/16:2(7Z,10Z)/16:0) [plastoglobuli]
   Genes: ATZin9_1G50640

66. phytyl ester synthase (PES_pg12_EXP_2), EC 2.3.1.-
   [FA0706] 16:0-acp [Hexadecanoyl-[acyl-carrier-protein]] [chloroplast] + [GL0201] DG(18:2(9Z,12Z)/16:2(7Z,10Z)), prokaryotic [chloroplastMembrane] + 0.461399 prot_G00921 [chloroplast] => holo-[acyl-carrier-protein] [chloroplast] + [GL0301] TG(18:2(9Z,12Z)/16:2(7Z,10Z)/16:0) [plastoglobuli]
   Genes: ATZin9_3G35740

67. phytyl ester synthase (PES_pg130_EXP_1), EC 2.3.1.-
   [FA0705] CoA 18:2(9Z,12Z) [Linoleoyl-CoA] [chloroplastMembrane] + [GL0201] DG(18:1(9Z)_18:2(9Z,12Z)) [chloroplastMembrane] + 0.459252 prot_G00207 [chloroplast] => CoA [chloroplast] + [GL0301] TG(18:1(9Z)_18:2(9Z,12Z)_18:2(9Z,12Z)) [plastoglobuli]
   Genes: ATZin9_1G50640

68. phytyl ester synthase (PES_pg130_EXP_2), EC 2.3.1.-
   [FA0705] CoA 18:2(9Z,12Z) [Linoleoyl-CoA] [chloroplastMembrane] + [GL0201] DG(18:1(9Z)_18:2(9Z,12Z)) [chloroplastMembrane] + 0.461399 prot_G00921 [chloroplast] => CoA [chloroplast] + [GL0301] TG(18:1(9Z)_18:2(9Z,12Z)_18:2(9Z,12Z)) [plastoglobuli]
   Genes: ATZin9_3G35740

69. phytyl ester synthase (PES_pg131_EXP_1), EC 2.3.1.-
   [FA0705] CoA 18:2(9Z,12Z) [Linoleoyl-CoA] [chloroplastMembrane] + [GL0201] DG(18:2(9Z,12Z)/18:2(9Z,12Z)) [chloroplastMembrane] + 0.459252 prot_G00207 [chloroplast] => CoA [chloroplast] + [GL0301] TG(18:2(9Z,12Z)/18:2(9Z,12Z)/18:2(9Z,12Z)) [plastoglobuli]
   Genes: ATZin9_1G50640

70. phytyl ester synthase (PES_pg131_EXP_2), EC 2.3.1.-
   [FA0705] CoA 18:2(9Z,12Z) [Linoleoyl-CoA] [chloroplastMembrane] + [GL0201] DG(18:2(9Z,12Z)/18:2(9Z,12Z)) [chloroplastMembrane] + 0.461399 prot_G00921 [chloroplast] => CoA [chloroplast] + [GL0301] TG(18:2(9Z,12Z)/18:2(9Z,12Z)/18:2(9Z,12Z)) [plastoglobuli]
   Genes: ATZin9_3G35740

71. phytyl ester synthase (PES_pg132_EXP_1), EC 2.3.1.-
   [FA0705] CoA 18:2(9Z,12Z) [Linoleoyl-CoA] [chloroplastMembrane] + [GL0201] DG(18:2(9Z,12Z)_18:3(9Z,12Z,15Z)) [chloroplastMembrane] + 0.459252 prot_G00207 [chloroplast] => CoA [chloroplast] + [GL0301] TG(18:2(9Z,12Z)_18:2(9Z,12Z)_18:3(9Z,12Z,15Z)) [plastoglobuli]
   Genes: ATZin9_1G50640

72. phytyl ester synthase (PES_pg132_EXP_2), EC 2.3.1.-
   [FA0705] CoA 18:2(9Z,12Z) [Linoleoyl-CoA] [chloroplastMembrane] + [GL0201] DG(18:2(9Z,12Z)_18:3(9Z,12Z,15Z)) [chloroplastMembrane] + 0.461399 prot_G00921 [chloroplast] => CoA [chloroplast] + [GL0301] TG(18:2(9Z,12Z)_18:2(9Z,12Z)_18:3(9Z,12Z,15Z)) [plastoglobuli]
   Genes: ATZin9_3G35740

73. phytyl ester synthase (PES_pg133_EXP_1), EC 2.3.1.-
   [FA0705] CoA 18:2(9Z,12Z) [Linoleoyl-CoA] [chloroplastMembrane] + [GL0201] DG(18:3(9Z,12Z,15Z)/18:3(9Z,12Z,15Z)) [chloroplastMembrane] + 0.459252 prot_G00207 [chloroplast] => CoA [chloroplast] + [GL0301] TG(18:2(9Z,12Z)_18:3(9Z,12Z,15Z)_18:3(9Z,12Z,15Z)) [plastoglobuli]
   Genes: ATZin9_1G50640

74. phytyl ester synthase (PES_pg133_EXP_2), EC 2.3.1.-
   [FA0705] CoA 18:2(9Z,12Z) [Linoleoyl-CoA] [chloroplastMembrane] + [GL0201] DG(18:3(9Z,12Z,15Z)/18:3(9Z,12Z,15Z)) [chloroplastMembrane] + 0.461399 prot_G00921 [chloroplast] => CoA [chloroplast] + [GL0301] TG(18:2(9Z,12Z)_18:3(9Z,12Z,15Z)_18:3(9Z,12Z,15Z)) [plastoglobuli]
   Genes: ATZin9_3G35740

75. phytyl ester synthase (PES_pg134_EXP_1), EC 2.3.1.-
   [FA0705] CoA 18:3(9Z,12Z,15Z) [Linolenoyl-CoA] [chloroplastMembrane] + [GL0201] DG(16:0/16:0) [chloroplastMembrane] + 0.459252 prot_G00207 [chloroplast] => CoA [chloroplast] + [GL0301] TG(16:0_16:0_18:3(9Z,12Z,15Z)) [plastoglobuli]
   Genes: ATZin9_1G50640

76. phytyl ester synthase (PES_pg134_EXP_2), EC 2.3.1.-
   [FA0705] CoA 18:3(9Z,12Z,15Z) [Linolenoyl-CoA] [chloroplastMembrane] + [GL0201] DG(16:0/16:0) [chloroplastMembrane] + 0.461399 prot_G00921 [chloroplast] => CoA [chloroplast] + [GL0301] TG(16:0_16:0_18:3(9Z,12Z,15Z)) [plastoglobuli]
   Genes: ATZin9_3G35740

77. phytyl ester synthase (PES_pg135_EXP_1), EC 2.3.1.-
   [FA0705] CoA 18:3(9Z,12Z,15Z) [Linolenoyl-CoA] [chloroplastMembrane] + [GL0201] DG(16:1(7Z)_16:0) [chloroplastMembrane] + 0.459252 prot_G00207 [chloroplast] => CoA [chloroplast] + [GL0301] TG(16:0_16:1(7Z)_18:3(9Z,12Z,15Z)) [plastoglobuli]
   Genes: ATZin9_1G50640

78. phytyl ester synthase (PES_pg135_EXP_2), EC 2.3.1.-
   [FA0705] CoA 18:3(9Z,12Z,15Z) [Linolenoyl-CoA] [chloroplastMembrane] + [GL0201] DG(16:1(7Z)_16:0) [chloroplastMembrane] + 0.461399 prot_G00921 [chloroplast] => CoA [chloroplast] + [GL0301] TG(16:0_16:1(7Z)_18:3(9Z,12Z,15Z)) [plastoglobuli]
   Genes: ATZin9_3G35740

79. phytyl ester synthase (PES_pg136_EXP_1), EC 2.3.1.-
   [FA0705] CoA 18:3(9Z,12Z,15Z) [Linolenoyl-CoA] [chloroplastMembrane] + [GL0201] DG(16:1(7Z)/16:1(7Z)) [chloroplastMembrane] + 0.459252 prot_G00207 [chloroplast] => CoA [chloroplast] + [GL0301] TG(16:1(7Z)/16:1(7Z)/18:3(9Z,12Z,15Z)) [plastoglobuli]
   Genes: ATZin9_1G50640

80. phytyl ester synthase (PES_pg136_EXP_2), EC 2.3.1.-
   [FA0705] CoA 18:3(9Z,12Z,15Z) [Linolenoyl-CoA] [chloroplastMembrane] + [GL0201] DG(16:1(7Z)/16:1(7Z)) [chloroplastMembrane] + 0.461399 prot_G00921 [chloroplast] => CoA [chloroplast] + [GL0301] TG(16:1(7Z)/16:1(7Z)/18:3(9Z,12Z,15Z)) [plastoglobuli]
   Genes: ATZin9_3G35740

81. phytyl ester synthase (PES_pg137_EXP_1), EC 2.3.1.-
   [FA0705] CoA 18:3(9Z,12Z,15Z) [Linolenoyl-CoA] [chloroplastMembrane] + [GL0201] DG(16:1(7Z)_16:2(7Z,10Z)) [chloroplastMembrane] + 0.459252 prot_G00207 [chloroplast] => CoA [chloroplast] + [GL0301] TG(16:1(7Z)_16:2(7Z,10Z)_18:3(9Z,12Z,15Z)) [plastoglobuli]
   Genes: ATZin9_1G50640

82. phytyl ester synthase (PES_pg137_EXP_2), EC 2.3.1.-
   [FA0705] CoA 18:3(9Z,12Z,15Z) [Linolenoyl-CoA] [chloroplastMembrane] + [GL0201] DG(16:1(7Z)_16:2(7Z,10Z)) [chloroplastMembrane] + 0.461399 prot_G00921 [chloroplast] => CoA [chloroplast] + [GL0301] TG(16:1(7Z)_16:2(7Z,10Z)_18:3(9Z,12Z,15Z)) [plastoglobuli]
   Genes: ATZin9_3G35740

83. phytyl ester synthase (PES_pg138_EXP_1), EC 2.3.1.-
   [FA0705] CoA 18:3(9Z,12Z,15Z) [Linolenoyl-CoA] [chloroplastMembrane] + [GL0201] DG(16:2(7Z,10Z)/16:2(7Z,10Z)) [chloroplastMembrane] + 0.459252 prot_G00207 [chloroplast] => CoA [chloroplast] + [GL0301] TG(16:2(7Z,10Z)_16:2(7Z,10Z)_18:3(9Z,12Z,15Z)) [plastoglobuli]
   Genes: ATZin9_1G50640

84. phytyl ester synthase (PES_pg138_EXP_2), EC 2.3.1.-
   [FA0705] CoA 18:3(9Z,12Z,15Z) [Linolenoyl-CoA] [chloroplastMembrane] + [GL0201] DG(16:2(7Z,10Z)/16:2(7Z,10Z)) [chloroplastMembrane] + 0.461399 prot_G00921 [chloroplast] => CoA [chloroplast] + [GL0301] TG(16:2(7Z,10Z)_16:2(7Z,10Z)_18:3(9Z,12Z,15Z)) [plastoglobuli]
   Genes: ATZin9_3G35740

85. phytyl ester synthase (PES_pg139_EXP_1), EC 2.3.1.-
   [FA0705] CoA 18:3(9Z,12Z,15Z) [Linolenoyl-CoA] [chloroplastMembrane] + [GL0201] DG(16:2(7Z,10Z)/16:3(7Z,10Z,13Z)) [chloroplastMembrane] + 0.459252 prot_G00207 [chloroplast] => CoA [chloroplast] + [GL0301] TG(16:2(7Z,10Z)_16:3(7Z,10Z,13Z)_18:3(9Z,12Z,15Z)) [plastoglobuli]
   Genes: ATZin9_1G50640

86. phytyl ester synthase (PES_pg139_EXP_2), EC 2.3.1.-
   [FA0705] CoA 18:3(9Z,12Z,15Z) [Linolenoyl-CoA] [chloroplastMembrane] + [GL0201] DG(16:2(7Z,10Z)/16:3(7Z,10Z,13Z)) [chloroplastMembrane] + 0.461399 prot_G00921 [chloroplast] => CoA [chloroplast] + [GL0301] TG(16:2(7Z,10Z)_16:3(7Z,10Z,13Z)_18:3(9Z,12Z,15Z)) [plastoglobuli]
   Genes: ATZin9_3G35740

87. phytyl ester synthase (PES_pg13_EXP_1), EC 2.3.1.-
   [FA0706] 16:0-acp [Hexadecanoyl-[acyl-carrier-protein]] [chloroplast] + [GL0201] DG(18:2(9Z,12Z)/16:3(7Z,10Z,13Z)), prokaryotic [chloroplastMembrane] + 0.459252 prot_G00207 [chloroplast] => holo-[acyl-carrier-protein] [chloroplast] + [GL0301] TG(18:2(9Z,12Z)/16:3(7Z,10Z,13Z)/16:0) [plastoglobuli]
   Genes: ATZin9_1G50640

88. phytyl ester synthase (PES_pg13_EXP_2), EC 2.3.1.-
   [FA0706] 16:0-acp [Hexadecanoyl-[acyl-carrier-protein]] [chloroplast] + [GL0201] DG(18:2(9Z,12Z)/16:3(7Z,10Z,13Z)), prokaryotic [chloroplastMembrane] + 0.461399 prot_G00921 [chloroplast] => holo-[acyl-carrier-protein] [chloroplast] + [GL0301] TG(18:2(9Z,12Z)/16:3(7Z,10Z,13Z)/16:0) [plastoglobuli]
   Genes: ATZin9_3G35740

89. phytyl ester synthase (PES_pg140_EXP_1), EC 2.3.1.-
   [FA0705] CoA 18:3(9Z,12Z,15Z) [Linolenoyl-CoA] [chloroplastMembrane] + [GL0201] DG(18:1(9Z)/16:0), prokaryotic [chloroplastMembrane] + 0.459252 prot_G00207 [chloroplast] => CoA [chloroplast] + [GL0301] TG(16:0_18:1(9Z)_18:3(9Z,12Z,15Z)) [plastoglobuli]
   Genes: ATZin9_1G50640

90. phytyl ester synthase (PES_pg140_EXP_2), EC 2.3.1.-
   [FA0705] CoA 18:3(9Z,12Z,15Z) [Linolenoyl-CoA] [chloroplastMembrane] + [GL0201] DG(18:1(9Z)/16:0), prokaryotic [chloroplastMembrane] + 0.461399 prot_G00921 [chloroplast] => CoA [chloroplast] + [GL0301] TG(16:0_18:1(9Z)_18:3(9Z,12Z,15Z)) [plastoglobuli]
   Genes: ATZin9_3G35740

91. phytyl ester synthase (PES_pg141_EXP_1), EC 2.3.1.-
   [FA0705] CoA 18:3(9Z,12Z,15Z) [Linolenoyl-CoA] [chloroplastMembrane] + [GL0201] DG(18:1(9Z)/16:1(7Z)), prokaryotic [chloroplastMembrane] + 0.459252 prot_G00207 [chloroplast] => CoA [chloroplast] + [GL0301] TG(18:1(9Z)/16:1(7Z)/18:3(9Z,12Z,15Z)) [plastoglobuli]
   Genes: ATZin9_1G50640

92. phytyl ester synthase (PES_pg141_EXP_2), EC 2.3.1.-
   [FA0705] CoA 18:3(9Z,12Z,15Z) [Linolenoyl-CoA] [chloroplastMembrane] + [GL0201] DG(18:1(9Z)/16:1(7Z)), prokaryotic [chloroplastMembrane] + 0.461399 prot_G00921 [chloroplast] => CoA [chloroplast] + [GL0301] TG(18:1(9Z)/16:1(7Z)/18:3(9Z,12Z,15Z)) [plastoglobuli]
   Genes: ATZin9_3G35740

93. phytyl ester synthase (PES_pg142_EXP_1), EC 2.3.1.-
   [FA0705] CoA 18:3(9Z,12Z,15Z) [Linolenoyl-CoA] [chloroplastMembrane] + [GL0201] DG(16:0/18:3(9Z,12Z,15Z)), eukaryotic [chloroplastMembrane] + 0.459252 prot_G00207 [chloroplast] => CoA [chloroplast] + [GL0301] TG(16:0_18:3(9Z,12Z,15Z)_18:3(9Z,12Z,15Z)) [plastoglobuli]
   Genes: ATZin9_1G50640

94. phytyl ester synthase (PES_pg142_EXP_2), EC 2.3.1.-
   [FA0705] CoA 18:3(9Z,12Z,15Z) [Linolenoyl-CoA] [chloroplastMembrane] + [GL0201] DG(16:0/18:3(9Z,12Z,15Z)), eukaryotic [chloroplastMembrane] + 0.461399 prot_G00921 [chloroplast] => CoA [chloroplast] + [GL0301] TG(16:0_18:3(9Z,12Z,15Z)_18:3(9Z,12Z,15Z)) [plastoglobuli]
   Genes: ATZin9_3G35740

95. phytyl ester synthase (PES_pg143_EXP_1), EC 2.3.1.-
   [FA0705] CoA 18:3(9Z,12Z,15Z) [Linolenoyl-CoA] [chloroplastMembrane] + [GL0201] DG(18:1(9Z)/16:2(7Z,10Z)), prokaryotic [chloroplastMembrane] + 0.459252 prot_G00207 [chloroplast] => CoA [chloroplast] + [GL0301] TG(16:2(7Z,10Z)_18:1(9Z)_18:3(9Z,12Z,15Z)) [plastoglobuli]
   Genes: ATZin9_1G50640

96. phytyl ester synthase (PES_pg143_EXP_2), EC 2.3.1.-
   [FA0705] CoA 18:3(9Z,12Z,15Z) [Linolenoyl-CoA] [chloroplastMembrane] + [GL0201] DG(18:1(9Z)/16:2(7Z,10Z)), prokaryotic [chloroplastMembrane] + 0.461399 prot_G00921 [chloroplast] => CoA [chloroplast] + [GL0301] TG(16:2(7Z,10Z)_18:1(9Z)_18:3(9Z,12Z,15Z)) [plastoglobuli]
   Genes: ATZin9_3G35740

97. phytyl ester synthase (PES_pg144_EXP_1), EC 2.3.1.-
   [FA0705] CoA 18:3(9Z,12Z,15Z) [Linolenoyl-CoA] [chloroplastMembrane] + [GL0201] DG(18:2(9Z,12Z)/16:1(7Z)), prokaryotic [chloroplastMembrane] + 0.459252 prot_G00207 [chloroplast] => CoA [chloroplast] + [GL0301] TG(16:1(7Z)_18:2(9Z,12Z)_18:3(9Z,12Z,15Z)) [plastoglobuli]
   Genes: ATZin9_1G50640

98. phytyl ester synthase (PES_pg144_EXP_2), EC 2.3.1.-
   [FA0705] CoA 18:3(9Z,12Z,15Z) [Linolenoyl-CoA] [chloroplastMembrane] + [GL0201] DG(18:2(9Z,12Z)/16:1(7Z)), prokaryotic [chloroplastMembrane] + 0.461399 prot_G00921 [chloroplast] => CoA [chloroplast] + [GL0301] TG(16:1(7Z)_18:2(9Z,12Z)_18:3(9Z,12Z,15Z)) [plastoglobuli]
   Genes: ATZin9_3G35740

99. phytyl ester synthase (PES_pg145_EXP_1), EC 2.3.1.-
   [FA0705] CoA 18:3(9Z,12Z,15Z) [Linolenoyl-CoA] [chloroplastMembrane] + [GL0201] DG(18:2(9Z,12Z)/16:2(7Z,10Z)), prokaryotic [chloroplastMembrane] + 0.459252 prot_G00207 [chloroplast] => CoA [chloroplast] + [GL0301] TG(16:2(7Z,10Z)_18:2(9Z,12Z)_18:3(9Z,12Z,15Z)) [plastoglobuli]
   Genes: ATZin9_1G50640

100. phytyl ester synthase (PES_pg145_EXP_2), EC 2.3.1.-
   [FA0705] CoA 18:3(9Z,12Z,15Z) [Linolenoyl-CoA] [chloroplastMembrane] + [GL0201] DG(18:2(9Z,12Z)/16:2(7Z,10Z)), prokaryotic [chloroplastMembrane] + 0.461399 prot_G00921 [chloroplast] => CoA [chloroplast] + [GL0301] TG(16:2(7Z,10Z)_18:2(9Z,12Z)_18:3(9Z,12Z,15Z)) [plastoglobuli]
   Genes: ATZin9_3G35740

101. phytyl ester synthase (PES_pg146_EXP_1), EC 2.3.1.-
   [FA0705] CoA 18:3(9Z,12Z,15Z) [Linolenoyl-CoA] [chloroplastMembrane] + [GL0201] DG(18:2(9Z,12Z)/16:3(7Z,10Z,13Z)), prokaryotic [chloroplastMembrane] + 0.459252 prot_G00207 [chloroplast] => CoA [chloroplast] + [GL0301] TG(16:3(7Z,10Z,13Z)_18:2(9Z,12Z)_18:3(9Z,12Z,15Z)) [plastoglobuli]
   Genes: ATZin9_1G50640

102. phytyl ester synthase (PES_pg146_EXP_2), EC 2.3.1.-
   [FA0705] CoA 18:3(9Z,12Z,15Z) [Linolenoyl-CoA] [chloroplastMembrane] + [GL0201] DG(18:2(9Z,12Z)/16:3(7Z,10Z,13Z)), prokaryotic [chloroplastMembrane] + 0.461399 prot_G00921 [chloroplast] => CoA [chloroplast] + [GL0301] TG(16:3(7Z,10Z,13Z)_18:2(9Z,12Z)_18:3(9Z,12Z,15Z)) [plastoglobuli]
   Genes: ATZin9_3G35740

103. phytyl ester synthase (PES_pg147_EXP_1), EC 2.3.1.-
   [FA0705] CoA 18:3(9Z,12Z,15Z) [Linolenoyl-CoA] [chloroplastMembrane] + [GL0201] DG(18:3(9Z,12Z,15Z)/16:2(7Z,10Z)), prokaryotic [chloroplastMembrane] + 0.459252 prot_G00207 [chloroplast] => CoA [chloroplast] + [GL0301] TG(16:2(7Z,10Z)_18:3(9Z,12Z,15Z)_18:3(9Z,12Z,15Z)) [plastoglobuli]
   Genes: ATZin9_1G50640